Transport reactions in Homo sapiens (part 21 of 21)
Subsystem of blankName (saracardoso/Metabolic_Models), a genome-scale metabolic model of Homo sapiens. It holds 4034 reactions and 586 genes.

reaction | equation | compartment | EC | gene rule | PMID
MAR10120 | 2 Na+ [extracellular] + dehydrocholic acid [extracellular] => 2 Na+ [cytosol] + dehydrocholic acid [cytosol] | several | - | SLC10A1 | 17404808, 19498215 Closed in the default model.
MAR10125 | ATP [cytosol] + H2O [cytosol] + tauro-hyodeoxycholic acid [cytosol] => ADP [cytosol] + H+ [cytosol] + Pi [cytosol] + tauro-hyodeoxycholic acid [extracellular] | several | - | ABCB11 or ABCC3 | 17404808, 19498215 Closed in the default model.
MAR10127 | 2 Na+ [extracellular] + tauro-hyodeoxycholic acid [extracellular] => 2 Na+ [cytosol] + tauro-hyodeoxycholic acid [cytosol] | several | - | SLC10A1 | 17404808, 19498215 Closed in the default model.
Boundary reactions, extracellular, both ways: lathosterol.